# Galactose metabolism - Paenibacillus sp. FSL H7-0357
KEGG pathway paeh00052
Organism: Paenibacillus sp. FSL H7-0357 (Prokaryotes > Bacteria > Bacilli > Paenibacillus)
Derived from the reference map by orthology, which does not show that the pathway is active here.
Class: Metabolism > Carbohydrate metabolism

[Galactose degradation, Leloir pathway, galactose => alpha-D-glucose-1P (module M00632, complete in this genome)]
1) D-Galactose <=> alpha-D-Galactose (R10619, EC 5.1.3.3). Catalysed by aldose 1-epimerase: H70357_15205, H70357_29205.
2) alpha-D-Galactose => alpha-D-Galactose 1-phosphate. ATP + alpha-D-Galactose <=> ADP + alpha-D-Galactose 1-phosphate (R01092, EC 2.7.1.6). Catalysed by galactokinase: H70357_09595.
3) alpha-D-Galactose 1-phosphate + UDP-glucose <=> UDP-alpha-D-galactose + D-Glucose 1-phosphate. UDP-glucose + alpha-D-Galactose 1-phosphate <=> D-Glucose 1-phosphate + UDP-alpha-D-galactose (R00955, EC 2.7.7.12). Catalysed by UDPglucose--hexose-1-phosphate uridylyltransferase: H70357_09605.
4) UDP-alpha-D-galactose <=> UDP-glucose. UDP-glucose <=> UDP-alpha-D-galactose (R00291, EC 5.1.3.2). Catalysed by UDP-glucose 4-epimerase: H70357_09600.

[Further reactions]
* D-Galactonate => 2-Dehydro-3-deoxy-D-galactonate. D-Galactonate <=> 2-Dehydro-3-deoxy-D-galactonate + H2O (R03033, EC 4.2.1.6). Catalysed by galactonate dehydratase: H70357_18010.
* D-Tagatose 6-phosphate <=> D-Tagatose 1,6-bisphosphate. D-Tagatose 6-phosphate + ATP <=> D-Tagatose 1,6-bisphosphate + ADP (R03236, EC 2.7.1.11). Catalysed by 6-phosphofructokinase 1: H70357_12845.
* D-Tagatose 6-phosphate <=> D-Tagatose 1,6-bisphosphate. CTP + D-Tagatose 6-phosphate <=> CDP + D-Tagatose 1,6-bisphosphate (R03237, EC 2.7.1.11). Catalysed by 6-phosphofructokinase 1: H70357_12845.
* D-Tagatose 6-phosphate <=> D-Tagatose 1,6-bisphosphate. UTP + D-Tagatose 6-phosphate <=> UDP + D-Tagatose 1,6-bisphosphate (R03238, EC 2.7.1.11). Catalysed by 6-phosphofructokinase 1: H70357_12845.
* D-Tagatose 6-phosphate <=> D-Tagatose 1,6-bisphosphate. ITP + D-Tagatose 6-phosphate <=> IDP + D-Tagatose 1,6-bisphosphate (R03239, EC 2.7.1.11). Catalysed by 6-phosphofructokinase 1: H70357_12845.
* D-Galactose <=> D-Tagatose (R13545, EC 5.3.1.4). Catalysed by L-arabinose isomerase: H70357_27020.
* Lactose => alpha-D-Glucose + D-Galactose. Lactose + H2O <=> alpha-D-Glucose + D-Galactose (R01678, EC 3.2.1.23). Catalysed by beta-galactosidase: H70357_08215, H70357_09290, H70357_13430, H70357_17230, H70357_18015, H70357_25955, H70357_30975.
* alpha-D-Glucose <=> alpha-D-Glucose 6-phosphate. ATP + alpha-D-Glucose <=> ADP + alpha-D-Glucose 6-phosphate (R01786, EC 2.7.1.2). Catalysed by glucokinase: H70357_00865, H70357_16565.
* Galactan => D-Galactose. Galactan + H2O <=> D-Galactose + Galactan (R01105, EC 3.2.1.23). Catalysed by beta-galactosidase: H70357_08215, H70357_09290, H70357_13430, H70357_17230, H70357_18015, H70357_25955, H70357_30975; beta-galactosidase: H70357_04690, H70357_04700, H70357_08820, H70357_16790, H70357_21040.
* alpha-D-Galactosyl-(1->3)-1D-myo-inositol <=> D-Galactose + myo-Inositol. alpha-D-Galactosyl-(1->3)-1D-myo-inositol + H2O <=> myo-Inositol + D-Galactose (R01194, EC 3.2.1.22). Catalysed by alpha-galactosidase: H70357_19280; alpha-galactosidase: H70357_04460, H70357_08445, H70357_10880, H70357_14330, H70357_14455, H70357_20925, H70357_29805.
* Raffinose => Sucrose. Raffinose + H2O <=> D-Galactose + Sucrose (R01103, EC 3.2.1.22). Catalysed by alpha-galactosidase: H70357_19280; alpha-galactosidase: H70357_04460, H70357_08445, H70357_10880, H70357_14330, H70357_14455, H70357_20925, H70357_29805.
* Sucrose => D-Glucose + D-Fructose. Sucrose + H2O <=> D-Fructose + D-Glucose (R00801, EC 3.2.1.10, 3.2.1.20, 3.2.1.26). Catalysed by oligo-1,6-glucosidase: H70357_10205, H70357_28465; alpha-glucosidase: H70357_02560; beta-fructofuranosidase: H70357_09210.
* Raffinose => Melibiose. Raffinose + H2O <=> Melibiose + D-Fructose (R02410, EC 3.2.1.26). Catalysed by beta-fructofuranosidase: H70357_09210.
* Melibiose => D-Galactose + D-Glucose. Melibiose + H2O <=> D-Galactose + D-Glucose (R01101, EC 3.2.1.22). Catalysed by alpha-galactosidase: H70357_19280; alpha-galactosidase: H70357_04460, H70357_08445, H70357_10880, H70357_14330, H70357_14455, H70357_20925, H70357_29805.
* Stachyose => D-Galactose + Raffinose. Stachyose + H2O <=> Raffinose + D-Galactose (R03634, EC 3.2.1.22). Catalysed by alpha-galactosidase: H70357_19280; alpha-galactosidase: H70357_04460, H70357_08445, H70357_10880, H70357_14330, H70357_14455, H70357_20925, H70357_29805.
* Stachyose => D-Gal alpha 1->6D-Gal alpha 1->6D-Glucose. Stachyose + H2O <=> D-Gal alpha 1->6D-Gal alpha 1->6D-Glucose + D-Fructose (R03635, EC 3.2.1.26). Catalysed by beta-fructofuranosidase: H70357_09210.
* D-Gal alpha 1->6D-Gal alpha 1->6D-Glucose => Melibiose + D-Galactose. D-Gal alpha 1->6D-Gal alpha 1->6D-Glucose + H2O <=> D-Galactose + Melibiose (R05549, EC 3.2.1.22). Catalysed by alpha-galactosidase: H70357_19280; alpha-galactosidase: H70357_04460, H70357_08445, H70357_10880, H70357_14330, H70357_14455, H70357_20925, H70357_29805.
* D-Glucose 1-phosphate <=> UDP-glucose. UTP + D-Glucose 1-phosphate <=> Diphosphate + UDP-glucose (R00289, EC 2.7.7.9). Catalysed by UTP--glucose-1-phosphate uridylyltransferase: H70357_02910, H70357_05325, H70357_05420, H70357_32370.
* D-Glucose 1-phosphate <=> alpha-D-Glucose 6-phosphate (R00959, EC 5.4.2.2). Catalysed by phosphoglucomutase: H70357_05470, H70357_32805.
* 3-beta-D-Galactosyl-sn-glycerol <=> Glycerol + D-Galactose. 3-beta-D-Galactosyl-sn-glycerol + H2O <=> D-Galactose + Glycerol (R01104, EC 3.2.1.22). Catalysed by alpha-galactosidase: H70357_19280; alpha-galactosidase: H70357_04460, H70357_08445, H70357_10880, H70357_14330, H70357_14455, H70357_20925, H70357_29805.
* Epimelibiose <=> D-Mannose + D-Galactose. Epimelibiose + H2O <=> D-Mannose + D-Galactose (R01329, EC 3.2.1.22). Catalysed by alpha-galactosidase: H70357_19280; alpha-galactosidase: H70357_04460, H70357_08445, H70357_10880, H70357_14330, H70357_14455, H70357_20925, H70357_29805.
* Melibiitol <=> D-Sorbitol + D-Galactose. Melibiitol + H2O <=> D-Sorbitol + D-Galactose (R02926, EC 3.2.1.22). Catalysed by alpha-galactosidase: H70357_19280; alpha-galactosidase: H70357_04460, H70357_08445, H70357_10880, H70357_14330, H70357_14455, H70357_20925, H70357_29805.

[Modules complete in this genome]
* Galactose degradation, Leloir pathway, galactose => alpha-D-glucose-1P (M00632)
* UDP-Gal biosynthesis, Gal => UDP-Gal (M00554)
